Pathway: Nitrogen cycle - Rubrobacter radiotolerans
KEGG pathway rrd01310
Organism: Rubrobacter radiotolerans (Prokaryotes > Bacteria > Actinomycetota > Rubrobacter)
Projected from a reference pathway through KEGG orthologs, so not all of it need apply to this organism.
Class: Pathway map

Assimilatory nitrate reduction, nitrate => ammonia (module M00531, partly present)
Step 1: Nitrate => Nitrite. Nitrite + Acceptor + H2O <=> Nitrate + Reduced acceptor (R00798, EC 1.7.99.-). Catalysed by nitrate reductase / nitrite oxidoreductase, alpha subunit: RradSPS_0573; nitrate reductase / nitrite oxidoreductase, beta subunit: RradSPS_0574; nitrate reductase gamma subunit: RradSPS_0576.
Step 2: Nitrite => Ammonia. Ammonia + 2 H2O + 6 Oxidized ferredoxin <=> Nitrite + 6 Reduced ferredoxin + 6 H+ (R00790, EC 1.7.7.1). Catalysed by ferredoxin-nitrite reductase: RradSPS_0874.

Further reactions
* Nitrate => Nitrite. Nitrate + Hydroquinone <=> Nitrite + Quinone + H2O (R09497, EC 1.7.5.1). Catalysed by nitrate reductase / nitrite oxidoreductase, alpha subunit: RradSPS_0573; nitrate reductase / nitrite oxidoreductase, beta subunit: RradSPS_0574; nitrate reductase gamma subunit: RradSPS_0576.
